Model Exported from COBRA Toolbox (emilpaulitz/PCM): MetaCyc:vitamin E biosynthesis (tocopherols)
Organism: an organism or community that the file does not name
12 reactions and 5 genes.

1. 4-hydroxyphenylpyruvate:oxygen oxidoreductase (hydroxylating,decarboxylating); 1.13.11.27 (R02521)
   O2, oxygen + 3-(4-Hydroxyphenyl)pyruvate + 7.53333 prot_P93836 -> Homogentisate + CO2, carbon dioxide  (chloroplast)
   Genes: At1g06570

2. phytyl-diphosphate:homogentisate phytyltransferase (decarboxylating) (R07500), EC 2.5.1.115
   Homogentisate + [PR010401] Phytyl_diphosphate + 5.83112 prot_Q8VWJ1 -> Diphosphate, Pyrophosphate + 2-Methyl-6-phytylquinol + CO2, carbon dioxide  (chloroplast)
   Genes: At2g18950
   Note: Imported from aragem model, gpr from Uniprot

3. S-adenosyl-L-methionine:2-methyl-6-phytyl-1,4-benzoquinol C3-methyltransferase (R07501), EC 2.1.1.295
   2-Methyl-6-phytylquinol + S-Adenosylmethionine + 0.150496 prot_Q9LY74 -> H+, proton + 2,3-Dimethyl-5-phytylquinol + Adenosylhomocysteine  (chloroplast)
   Genes: At3g63410

4. S-adenosyl-L-methionine:2-methyl-6-phytyl-1,4-benzoquinol C3-methyltransferase (reversible) (R07501_REV), EC 2.1.1.295
   H+, proton + 2,3-Dimethyl-5-phytylquinol + Adenosylhomocysteine + 0.194986 prot_Q9LY74 -> 2-Methyl-6-phytylquinol + S-Adenosylmethionine  (chloroplast)
   Genes: At3g63410

5. delta-tocopherol lyase (decyclizing) (R07503), EC 5.5.1.24
   2-Methyl-6-phytylquinol + 0.625611 prot_Q94FY7 -> delta-Tocopherol  (chloroplast)
   Genes: At4g32770

6. delta-tocopherol lyase (decyclizing) (reversible) (R07503_REV), EC 5.5.1.24
   delta-Tocopherol + 0.754851 prot_Q94FY7 -> 2-Methyl-6-phytylquinol  (chloroplast)
   Genes: At4g32770

7. S-adenosyl-L-methionine:delta-tocopherol 5-O-methyltransferase (R07504), EC 2.1.1.95
   delta-Tocopherol + S-Adenosylmethionine + 352546 prot_Q9ZSK1 -> H+, proton + beta-Tocopherol + Adenosylhomocysteine  (chloroplast)
   Genes: At1g64970
   Note: Imported from aragem model, gpr from Uniprot

8. (reversible) (R07508_REV)
   H+, proton + alpha-Tocopherol + Adenosylhomocysteine + 0.447846 prot_standard -> beta-Tocopherol + S-Adenosylmethionine  (chloroplast)
   Note: Enzyme not yet characterized but beta-tocopherol can be produced and alpha-tocopherol is the most active vitamin E

9. rxn07339 (R07508)
   beta-Tocopherol + S-Adenosylmethionine + 0.447846 prot_standard -> H+, proton + alpha-Tocopherol + Adenosylhomocysteine  (chloroplast)
   Note: Enzyme not yet characterized but beta-tocopherol can be produced and alpha-tocopherol is the most active vitamin E

10. S-adenosyl-L-methionine:gamma-tocopherol 5-O-methyltransferase (R07236), EC 2.1.1.95
   gamma-Tocopherol + S-Adenosylmethionine + 3525.46 prot_Q9ZSK1 -> H+, proton + alpha-Tocopherol + Adenosylhomocysteine  (chloroplast)
   Genes: At1g64970
   Note: Imported from aragem model, gpr from Uniprot

11. gamma-tocopherol lyase (decyclizing) (R07502), EC 5.5.1.24
   2,3-Dimethyl-5-phytylquinol + 0.506237 prot_Q94FY7 -> gamma-Tocopherol  (chloroplast)
   Genes: At4g32770

12. gamma-tocopherol lyase (decyclizing) (reversible) (R07502_REV), EC 5.5.1.24
   gamma-Tocopherol + 0.677927 prot_Q94FY7 -> 2,3-Dimethyl-5-phytylquinol  (chloroplast)
   Genes: At4g32770